Biosynthesis of unsaturated fatty acids in Staphylococcus aureus subsp. aureus M013
Subsystem of Path2Models BMID000000141873, a genome-scale metabolic model of Staphylococcus aureus subsp. aureus M013. It holds 6 reactions and 6 genes.
The model assigns no subsystems; reactions are grouped by the KEGG pathway of their KEGG reaction, so a group may be only a fragment of its pathway. Arrows are two-way because the pipeline did not curate directions.

reaction | equation | compartment | EC | gene rule | PMID
R07765 | H(+) + NADH(2-) + (2E)-Octadecenoyl-[acp] <-> Octadecanoyl-[acyl-carrier protein] + NAD(+) | intracellular | 1.3.1.93 | M013TW_0933 | -
R07764 | H2O + (2E)-Octadecenoyl-[acp] <-> 3-Hydroxyoctadecanoyl-[acp] | intracellular | 4.2.1.134 | M013TW_2058 | -
R07763 | H(+) + 3-Oxostearoyl-[acp] + NADPH <-> 3-Hydroxyoctadecanoyl-[acp] + NADP(+) | intracellular | 1.1.1.100 | M013TW_1169 or M013TW_1222 | -
R07759 | H(+) + 3-oxooctadecanoyl-CoA(4-) + NADPH <-> 3-hydroxyoctadecanoyl-CoA(4-) + NADP(+) | intracellular | 1.1.1.-, 1.1.1.211, 1.1.1.330 | M013TW_1169 or M013TW_1222 | -
R07762 | CO(2) + 3-Oxostearoyl-[acp] + holo-[acyl-carrier protein] <-> carboxyacetyl-[acyl-carrier protein] + palmitoyl-[acyl-carrier protein] | intracellular | 2.3.1.179, 2.3.1.199, 2.3.1.41 | M013TW_0906 | -
Palmitoyl-CoA hydrolase | H2O + palmitoyl-CoA <-> H(+) + palmitate + CoA | intracellular | 3.1.2.2, 3.1.2.22 | M013TW_0213 | -